One subsystem of AGORA2 Collinsella sp MS5, a genome-scale metabolic model of Collinsella sp MS5, version 2.01: 9 reactions and 6 genes.

- H+ + (S)-lactaldehyde + NADH <-> (S)-propane-1,2-diol + NAD+ in the cytosol. lacaldehyde reductase (S-propane-1,2-diol forming) (EC 1.1.1.77), encoded by BN1071_RS06670.
- 2-phosphonatoglycolate(3-) + H2O -> glycolate + phosphate in the cytosol. Phosphoglycolate Phosphatase (EC 3.1.3.18), encoded by BN1071_RS01705 or BN1071_RS06330.
- glycolate + O2 -> glyoxylate + Hydrogen peroxide in the cytosol. Glycolate oxidase (EC 1.1.3.15), encoded by unknown gene and BN1071_RS03660.
- glyoxylate + H2O + NAD+ -> 2 H+ + NADH + oxalate(2-) in the cytosol. Glyoxylate Oxidase, encoded by BN1071_RS07445.
- glycolate + Ubiquinone-8 -> glyoxylate + Ubiquinol-8 in the cytosol. Glycolate oxidase (EC 1.1.3.15), encoded by BN1071_RS03660 and unknown genes.
- glycolate + Menaquinone 8 -> glyoxylate + Menaquinol 8 in the cytosol. Glycolate oxidase (EC 1.1.3.15), encoded by unknown genes and BN1071_RS03660.
- 2-Demethylmenaquinone 8 + glycolate -> 2-Demethylmenaquinol 8 + glyoxylate in the cytosol. Glycolate oxidase (EC 1.1.3.15), encoded by BN1071_RS03660 and unknown genes.
- 2-Hydroxy-3-oxopropanoate + H+ + NADH -> D-glycerate + NAD+ in the cytosol. tartronate semialdehyde reductase irreversible, encoded by BN1071_RS02445.
- 2-Hydroxy-3-oxopropanoate + H+ + NADPH <-> D-glycerate + NADP+ in the cytosol. tartronate semialdehyde reductase, NADP (EC 1.1.1.60), encoded by BN1071_RS02445.

Subsystem: Glyoxylate and dicarboxylate metabolism